Cardiolipin Biosynthesis CL(10:0/i-16:0/i-16:0/a-21:0) (SMP0181806, PW183498)

Organism: Homo sapiens
Category: Metabolic

Description
Cardiolipin (CL) is an important component of the inner mitochondrial membrane where it constitutes about 20% of the total lipid composition. It is essential for the optimal function of numerous enzymes that are involved in mitochondrial energy metabolism (Wikipedia). Cardiolipin biosynthesis occurs mainly in the mitochondria, but there also exists an alternative synthesis route for CDP-diacylglycerol that takes place in the endoplasmic reticulum. This second route may supplement this pathway. All membrane-localized enzymes are coloured dark green in the image. First, dihydroxyacetone phosphate (or glycerone phosphate) from glycolysis is used by the cytosolic enzyme glycerol-3-phosphate dehydrogenase [NAD(+)] to synthesize sn-glycerol 3-phosphate. Second, the mitochondrial outer membrane enzyme glycerol-3-phosphate acyltransferase esterifies an acyl-group to the sn-1 position of sn-glycerol 3-phosphate to form 1-acyl-sn-glycerol 3-phosphate (lysophosphatidic acid or LPA). Third, the enzyme 1-acyl-sn-glycerol-3-phosphate acyltransferase converts LPA into phosphatidic acid (PA or 1,2-diacyl-sn-glycerol 3-phosphate) by esterifying an acyl-group to the sn-2 position of the glycerol backbone. PA is then transferred to the inner mitochondrial membrane to continue cardiolipin synthesis. Fourth, magnesium-dependent phosphatidate cytidylyltransferase catalyzes the conversion of PA into CDP-diacylglycerol. Fifth, CDP-diacylglycerol--glycerol-3-phosphate 3-phosphatidyltransferase synthesizes phosphatidylglycerophosphate (PGP). Sixth, phosphatidylglycerophosphatase and protein-tyrosine phosphatase dephosphorylates PGP to form phosphatidylglycerol (PG). Last, cardiolipin synthase catalyzes the synthesis of cardiolipin by transferring a phosphatidyl group from a second CDP-diacylglycerol to PG. It requires a divalent metal cation cofactor.

Reactions among these elements
1. Dihydroxyacetone phosphate + NADH => Glycerol 3-phosphate + NAD; enzyme: Glycerol-3-phosphate dehydrogenase [NAD(+)], cytoplasmic (GPD1)
2. Decanoyl-CoA + Glycerol 3-phosphate => Coenzyme A + LysoPA(10:0/0:0); enzyme: Glycerol-3-phosphate acyltransferase (GPAM), glycerol-3-phosphate acyltransferase
3. LysoPA(10:0/0:0) + Isohexadecanoyl-CoA => Coenzyme A + PA(10:0/i-16:0); enzyme: 1-Acyl-sn-glycerol-3-phosphate acyltransferase epsilon

Proteins
Glycerol-3-phosphate dehydrogenase [NAD(+)], cytoplasmic (GPD1, P21695); 1-Acyl-sn-glycerol-3-phosphate acyltransferase epsilon (AGPAT5, Q9NUQ2); Phosphatidate cytidylyltransferase 2 (CDS2, O95674); CDP-diacylglycerol--glycerol-3-phosphate 3-phosphatidyltransferase, mitochondrial (PGS1, Q32NB8); Phosphatidylglycerophosphatase and protein-tyrosine phosphatase 1 (PTPMT1, Q8WUK0); Cardiolipin synthase (CRLS1, Q9UJA2); Glycerol-3-phosphate acyltransferase

Genes in the diagram
GPAM

Metabolites
CDP-DG(i-16:0/a-21:0); Coenzyme A; Cytidine monophosphate; Cytidine triphosphate; Decanoyl-CoA; Dihydroxyacetone phosphate; Glycerol 3-phosphate; Hydrogen Ion; Isohexadecanoyl-CoA; LysoPA(10:0/0:0); NAD; NADH; PA(10:0/i-16:0); PG(16:0/16:0); Phosphate; Pyrophosphate; Water

References
PMID 16678169, PMID 21173190, PMID 22409430, PMID 18238778, PMID 16460752, PMID 24549054, PMID 7772607, PMID 14702039, PMID 17974005